One subsystem of AGORA 1.03 Collinsella stercoris DSM 13279, a genome-scale metabolic model of Collinsella stercoris DSM 13279: 104 reactions and 104 genes.

1. Demand for ATP, Cytosolic
   ATP + Water => ADP + proton + hydrogenphosphate  (cytosol)

2. DNA replication
   => DNA replication  (cytosol)
   Genes: 445975.6.peg.1 and 445975.6.peg.1052 and 445975.6.peg.1053 and 445975.6.peg.1086 and 445975.6.peg.1114 and 445975.6.peg.1260 and 445975.6.peg.1279 and 445975.6.peg.1579 and 445975.6.peg.1585 and 445975.6.peg.1586 and 445975.6.peg.1589 and 445975.6.peg.1590 and 445975.6.peg.1641 and 445975.6.peg.171 and 445975.6.peg.172 and 445975.6.peg.1742 and 445975.6.peg.208 and 445975.6.peg.266 and 445975.6.peg.267 and 445975.6.peg.6 and 445975.6.peg.695 and 445975.6.peg.7

3. Protein biosynthesis
   => Protein biosynthesis  (cytosol)
   Genes: 445975.6.peg.1003 and 445975.6.peg.1008 and 445975.6.peg.1009 and 445975.6.peg.1057 and 445975.6.peg.1067 and 445975.6.peg.1075 and 445975.6.peg.1091 and 445975.6.peg.1099 and 445975.6.peg.1141 and 445975.6.peg.1241 and 445975.6.peg.1255 and 445975.6.peg.1259 and 445975.6.peg.1289 and 445975.6.peg.1293 and 445975.6.peg.1321 and 445975.6.peg.1376 and 445975.6.peg.1430 and 445975.6.peg.1451 and 445975.6.peg.1592 and 445975.6.peg.1640 and 445975.6.peg.1642 and 445975.6.peg.1643 and 445975.6.peg.289 and 445975.6.peg.290 and 445975.6.peg.364 and 445975.6.peg.365 and 445975.6.peg.367 and 445975.6.peg.371 and 445975.6.peg.372 and 445975.6.peg.383 and 445975.6.peg.384 and 445975.6.peg.385 and 445975.6.peg.386 and 445975.6.peg.387 and 445975.6.peg.388 and 445975.6.peg.389 and 445975.6.peg.390 and 445975.6.peg.391 and 445975.6.peg.392 and 445975.6.peg.393 and 445975.6.peg.394 and 445975.6.peg.408 and 445975.6.peg.409 and 445975.6.peg.410 and 445975.6.peg.411 and 445975.6.peg.412 and 445975.6.peg.413 and 445975.6.peg.414 and 445975.6.peg.415 and 445975.6.peg.420 and 445975.6.peg.421 and 445975.6.peg.422 and 445975.6.peg.423 and 445975.6.peg.425 and 445975.6.peg.432 and 445975.6.peg.438 and 445975.6.peg.486 and 445975.6.peg.661 and 445975.6.peg.725 and 445975.6.peg.726 and 445975.6.peg.729 and 445975.6.peg.734 and 445975.6.peg.794 and 445975.6.peg.804 and 445975.6.peg.809 and 445975.6.peg.813 and 445975.6.peg.821 and 445975.6.peg.837 and 445975.6.peg.838 and 445975.6.peg.856 and 445975.6.peg.857 and 445975.6.peg.996 and 445975.6.peg.997

4. RNA transcription
   => RNA transcription  (cytosol)
   Genes: 445975.6.peg.1006 and 445975.6.peg.1088 and 445975.6.peg.1159 and 445975.6.peg.1277 and 445975.6.peg.1287 and 445975.6.peg.1752 and 445975.6.peg.361 and 445975.6.peg.362 and 445975.6.peg.424

Boundary reactions, cytosol, leaves the system: 2-(Hydroxymethyl)phenol; Hydroquinone.

Boundary reactions, cytosol, both ways: 4,5-dihydroxy-2,3-pentanedione; Produced biomass.

Boundary reactions, extracellular space, both ways: 12-Dehydrocholate; meso-2,6-Diaminoheptanedioate; 3-Dehydrochenodeoxycholate; 3-Dehydrocholate; chenodeoxycholate; acetate; acetaldehyde; Adenosine; L-alanine; L-alanyl-L-aspartate; L-alanyl-L-glutamine; L-alanyl-L-glutamate; L-alanylglycine; L-alanyl-L-histidine; L-alanyl-L-leucine; L-alanyl-L-threonine; Arbutin; L-argininium(1+); L-asparagine; L-aspartate(1-); calcium(2+); Cadmium; cellobiose; L-cysteinylglycine; Cholate; Chloride; carbon dioxide; Co2+; Cu2+; L-cysteine; ethanol; Fe2+; Fe3+; Formate; D-Fructose; D-Galactose; D-glucose; L-glutamine; L-glutamate(1-); Glycine; Glycyl-L-asparagine; Glycyl-L-aspartate; glycine betaine; Gly-Cys; Glycyl-L-glutamine; Glycyl-L-glutamate; Glycylleucine; Glycyl-L-methionine; Glycylphenylalanine; Glycylproline; Glycyl-L-tyrosine; proton; Hydrogen; Water; Hg2+; L-histidine; Hypoxanthine; L-isoleucine; potassium; (R)-lactate; (S)-lactate; Lactose; L-leucine; L-lysinium(1+); Maltose; D-Mannose; D-Methionine; L-methionine; L-methionyl-L-alanine; L-methionine-R-sulfoxide; L-Methionine Sulfoxide; magnesium; Mn2+; Sodium; Nicotinate; Ammonium; O2; Ornithine; Lead; L-phenylalanine; hydrogenphosphate; (R)-Pantothenate; Diphosphate; L-proline; Pyridoxal; Riboflavin; Salicin; L-serine; sulfate; L-threonine; L-tryptophan; L-tyrosine; uracil; Urea; L-valine; Zinc.

Subsystem: Exchange/demand reaction